Cardiolipin Biosynthesis CL(i-14:0/15:0/18:2(9Z,11Z)/i-22:0) (SMP0233042, PW234787)

Organism: Homo sapiens
Category: Metabolite Pathway / Metabolic

Summary:
Cardiolipin (CL) is an important component of the inner mitochondrial membrane where it constitutes about 20% of the total lipid composition. It is essential for the optimal function of numerous enzymes that are involved in mitochondrial energy metabolism (Wikipedia). Cardiolipin biosynthesis occurs mainly in the mitochondria, but there also exists an alternative synthesis route for CDP-diacylglycerol that takes place in the endoplasmic reticulum. This second route may supplement this pathway. All membrane-localized enzymes are coloured dark green in the image. First, dihydroxyacetone phosphate (or glycerone phosphate) from glycolysis is used by the cytosolic enzyme glycerol-3-phosphate dehydrogenase [NAD(+)] to synthesize sn-glycerol 3-phosphate. Second, the mitochondrial outer membrane enzyme glycerol-3-phosphate acyltransferase esterifies an acyl-group to the sn-1 position of sn-glycerol 3-phosphate to form 1-acyl-sn-glycerol 3-phosphate (lysophosphatidic acid or LPA). Third, the enzyme 1-acyl-sn-glycerol-3-phosphate acyltransferase converts LPA into phosphatidic acid (PA or 1,2-diacyl-sn-glycerol 3-phosphate) by esterifying an acyl-group to the sn-2 position of the glycerol backbone. PA is then transferred to the inner mitochondrial membrane to continue cardiolipin synthesis. Fourth, magnesium-dependent phosphatidate cytidylyltransferase catalyzes the conversion of PA into CDP-diacylglycerol. Fifth, CDP-diacylglycerol--glycerol-3-phosphate 3-phosphatidyltransferase synthesizes phosphatidylglycerophosphate (PGP). Sixth, phosphatidylglycerophosphatase and protein-tyrosine phosphatase dephosphorylates PGP to form phosphatidylglycerol (PG). Last, cardiolipin synthase catalyzes the synthesis of cardiolipin by transferring a phosphatidyl group from a second CDP-diacylglycerol to PG. It requires a divalent metal cation cofactor.

Reactions among these elements:
1. Dihydroxyacetone phosphate + NADH => Glycerol 3-phosphate + NAD; catalyst: Glycerol-3-phosphate dehydrogenase [NAD(+)], cytoplasmic (GPD1)
2. Isotetradecanoyl-CoA + Glycerol 3-phosphate => Coenzyme A + LysoPA(i-14:0/0:0); catalyst: Glycerol-3-phosphate acyltransferase (GPAM)

Proteins:
Glycerol-3-phosphate dehydrogenase [NAD(+)], cytoplasmic (GPD1, P21695); 1-Acyl-sn-glycerol-3-phosphate acyltransferase epsilon (AGPAT5, Q9NUQ2); Phosphatidate cytidylyltransferase 2 (CDS2, O95674); CDP-diacylglycerol--glycerol-3-phosphate 3-phosphatidyltransferase, mitochondrial (PGS1, Q32NB8); Phosphatidylglycerophosphatase and protein-tyrosine phosphatase 1 (PTPMT1, Q8WUK0); Cardiolipin synthase (CRLS1, Q9UJA2); Glycerol-3-phosphate acyltransferase

Genes in the diagram:
GPAM

Metabolites:
CDP-DG(18:2(9Z,11Z)/i-22:0); Coenzyme A; Cytidine monophosphate; Cytidine triphosphate; Dihydroxyacetone phosphate; Glycerol 3-phosphate; Hydrogen Ion; Isotetradecanoyl-CoA; LysoPA(i-14:0/0:0); NAD; NADH; Pentadecanoyl-CoA; PG(16:0/16:0); Phosphate; Pyrophosphate; Water

References:
PMID 16678169, PMID 21173190, PMID 22409430, PMID 18238778, PMID 24549054, PMID 7772607, PMID 14702039, PMID 17974005